One subsystem of 2702.167 (emmamglass/bacterialvaginosis_interactions), a genome-scale metabolic model of Gardnerella vaginalis: 9 reactions and 7 genes.
The model file names no subsystems; reactions are grouped by the subsystem or pathway that their identifiers have in BiGG, VMH, KEGG or MetaCyc, so a group may be only a fragment of its pathway.
Identifiers like gvh:HMPREF9231_0674 are KEGG genes, often of other species, which seem to stand in for this genome's matching genes.

1. Acetolactate Synthase, EC 2.2.1.6
   2 Pyruvate + H+ → ALCTT + CO2  (cytosol)
   Genes: gvh:HMPREF9231_0674

2. ATP:pantothenate 4'-phosphotransferase, EC 2.7.1.33, 2.7.1.34
   Pantetheine + ATP ⇌ Phosphopantetheine + ADP + H+  (cytosol)
   Genes: gvh:HMPREF9231_0649

3. Pantetheine-Phosphate Adenylyltransferase, EC 2.7.7.3
   Phosphopantetheine + ATP → PPi + Dephospho-CoA  (cytosol)
   Genes: gvh:HMPREF9231_0402

4. Dephospho-Coa Kinase, EC 2.7.1.24
   Dephospho-CoA + ATP → ADP + CoA + H+  (cytosol)
   Genes: gvh:HMPREF9231_0594 or gvg:HMPREF0421_20978

5. ATP:pantothenate 4'-phosphotransferase, EC 2.7.1.33
   N-Pantothenoylcysteine + ATP ⇌ (R)-4'-Phosphopantothenoyl-L-cysteine + ADP + H+  (cytosol)
   Genes: gvh:HMPREF9231_0649

6. CoA:apo-[acyl-carrier-protein] pantetheinephosphotransferase, EC 2.7.8.-, 2.7.8.7
   apo-ACP + CoA ⇌ Adenosine 3-5-bisphosphate + ACP  (cytosol)
   Genes: gvh:HMPREF9231_0309

7. (R)-Pantoate:NADP+ 2-oxidoreductase, EC 1.1.1.169
   Pantoate + NADP ⇌ 2-Dehydropantoate + NADPH + H+  (cytosol)
   Genes: gvh:HMPREF9231_0081

8. (R)-pantetheine amidohydrolase, EC 3.5.1.92
   H2O + Pantetheine ⇌ PAN + Cysteamine  (cytosol)

9. ATP:pantothenate 4'-phosphotransferase, EC 2.7.1.33
   PAN + ATP ⇌ 4-phosphopantothenate + ADP + H+  (cytosol)
   Genes: gvh:HMPREF9231_0649

Genes: gvh:HMPREF9231_0594, gvg:HMPREF0421_20978, gvh:HMPREF9231_0674, gvh:HMPREF9231_0402, gvh:HMPREF9231_0649, gvh:HMPREF9231_0309, gvh:HMPREF9231_0081

Subsystem: Pantothenate and CoA biosynthesis